Pathway: Cyanoamino acid metabolism - Mycoplasmoides gallisepticum NY01_2001.047-5-1P
KEGG pathway mgt00460
Organism: Mycoplasmoides gallisepticum NY01_2001.047-5-1P (Prokaryotes > Bacteria > Mycoplasmatota > Mycoplasmoides)
Derived from the reference map by orthology, which does not show that the pathway is active here.
Class: Metabolism > Metabolism of other amino acids

## Reactions
  L-Aspartate => L-Asparagine. ATP + L-Aspartate + Ammonia <=> AMP + Diphosphate + L-Asparagine (R00483, EC 6.3.1.1). Catalysed by aspartate--ammonia ligase: asnA (HFMG01NYA_4836).
  Glycine <=> L-Serine. 5,10-Methylenetetrahydrofolate + Glycine + H2O <=> Tetrahydrofolate + L-Serine (R00945, EC 2.1.2.1). Catalysed by glycine hydroxymethyltransferase: glyA (HFMG01NYA_2230).
